Transport in Saccharomyces cerevisiae S288C (part 50 of 50)
Subsystem of modelSCE_EST (edkerk/pcSecYeastSpecies), a genome-scale metabolic model of Saccharomyces cerevisiae S288C. It holds 9745 reactions and 290 genes.
The model file names no subsystems; reactions are grouped by the subsystem or pathway that their identifiers have in BiGG, VMH, KEGG or MetaCyc, so a group may be only a fragment of its pathway.

reaction | equation | compartment | EC | gene rule | PMID
r_3900_rvs: phosphatidyl-L-serine (1-18:1, 2-18:1) transport, ER membrane-cell envelope | phosphatidyl-L-serine (1-18:1, 2-18:1) [cell envelope] => phosphatidyl-L-serine (1-18:1, 2-18:1) [endoplasmic reticulum membrane] | several | - | NEO1 | -
r_3986: phosphatidyl-L-serine (1-18:1, 2-18:1) [endoplasmic reticulum membrane] SLIME rxn | phosphatidyl-L-serine (1-18:1, 2-18:1) [endoplasmic reticulum membrane] => 0.564934 C18:1 chain [cytoplasm] + 0.788056 phosphatidyl-L-serine backbone [endoplasmic reticulum membrane] | several | - | - | -
r_4174_fwd: Probable ATP-dependent permease | cholesterol [endoplasmic reticulum] => cholesterol [endoplasmic reticulum membrane] | several | - | ADP1 | -
r_4174_rvs: Probable ATP-dependent permease | cholesterol [endoplasmic reticulum membrane] => cholesterol [endoplasmic reticulum] | several | - | ADP1 | -
r_4181_fwd: Manganese-transporting ATPase 1 (EC 3.6.3.-) | H2O [cytoplasm] + ATP [cytoplasm] + Mn(2+) [cytoplasm] => H+ [cytoplasm] + phosphate [cytoplasm] + ADP [cytoplasm] + Mn(2+) [endoplasmic reticulum] | several | - | SPF1 | -
r_4181_rvs: Manganese-transporting ATPase 1 (EC 3.6.3.-) | H+ [cytoplasm] + phosphate [cytoplasm] + ADP [cytoplasm] + Mn(2+) [endoplasmic reticulum] => H2O [cytoplasm] + ATP [cytoplasm] + Mn(2+) [cytoplasm] | several | - | SPF1 | -
r_4590_rvs: Mn(2+) transport | H+ [cytoplasm] + Mn(2+) [cytoplasm] => H+ [extracellular] + Mn(2+) [extracellular] | several | - | HIP1 | -
r_4590_fwd: Mn(2+) transport | H+ [extracellular] + Mn(2+) [extracellular] => H+ [cytoplasm] + Mn(2+) [cytoplasm] | several | - | HIP1 | -
r_4194_fwd: Zinc transporter YKE4 | Zn(2+) [cytoplasm] => Zn(2+) [endoplasmic reticulum] | several | - | YKE4 | -
r_4194_rvs: Zinc transporter YKE4 | Zn(2+) [endoplasmic reticulum] => Zn(2+) [cytoplasm] | several | - | YKE4 | -
r_4591_1_rvs: Zn(2+) transport | H+ [cytoplasm] + Zn(2+) [cytoplasm] => H+ [extracellular] + Zn(2+) [extracellular] | several | - | ZRT1 | -
r_4591_1_fwd: Zn(2+) transport | H+ [extracellular] + Zn(2+) [extracellular] => H+ [cytoplasm] + Zn(2+) [cytoplasm] | several | - | ZRT1 | -
r_4591_2_rvs: Zn(2+) transport | H+ [cytoplasm] + Zn(2+) [cytoplasm] => H+ [extracellular] + Zn(2+) [extracellular] | several | - | ZRT2 | -
r_4591_2_fwd: Zn(2+) transport | H+ [extracellular] + Zn(2+) [extracellular] => H+ [cytoplasm] + Zn(2+) [cytoplasm] | several | - | ZRT2 | -
r_4195_1_fwd: Zinc transporter YKE4 | Zn(2+) [mitochondrion] => Zn(2+) [vacuole] | several | - | ZRC1 | -
r_4195_1_rvs: Zinc transporter YKE4 | Zn(2+) [vacuole] => Zn(2+) [mitochondrion] | several | - | ZRC1 | -
r_4195_2_fwd: Zinc transporter YKE4 | Zn(2+) [mitochondrion] => Zn(2+) [vacuole] | several | - | COT1 | -
r_4195_2_rvs: Zinc transporter YKE4 | Zn(2+) [vacuole] => Zn(2+) [mitochondrion] | several | - | COT1 | -
r_4225_1_fwd: Broad-range acid phosphatase DET1 (EC 3.1.3.-) (Decreased ergosterol transport protein 1) | H2O [cytoplasm] + ATP [cytoplasm] + sterols [extracellular] => H+ [cytoplasm] + phosphate [cytoplasm] + ADP [cytoplasm] + sterols [cytoplasm] | several | - | DET1 | -
r_4225_1_rvs: Broad-range acid phosphatase DET1 (EC 3.1.3.-) (Decreased ergosterol transport protein 1) | H+ [cytoplasm] + phosphate [cytoplasm] + ADP [cytoplasm] + sterols [cytoplasm] => H2O [cytoplasm] + ATP [cytoplasm] + sterols [extracellular] | several | - | DET1 | -
r_4225_2_fwd: Broad-range acid phosphatase DET1 (EC 3.1.3.-) (Decreased ergosterol transport protein 1) | H2O [cytoplasm] + ATP [cytoplasm] + sterols [extracellular] => H+ [cytoplasm] + phosphate [cytoplasm] + ADP [cytoplasm] + sterols [cytoplasm] | several | - | YOL075C | -
r_4225_2_rvs: Broad-range acid phosphatase DET1 (EC 3.1.3.-) (Decreased ergosterol transport protein 1) | H+ [cytoplasm] + phosphate [cytoplasm] + ADP [cytoplasm] + sterols [cytoplasm] => H2O [cytoplasm] + ATP [cytoplasm] + sterols [extracellular] | several | - | YOL075C | -
r_4237: Calcium-transporting ATPase 2 (EC 3.6.3.8) (Vacuolar Ca(2+)-ATPase) | H2O [vacuole] + Ca(2+) [cytoplasm] + ATP [vacuole] => H+ [vacuole] + phosphate [vacuole] + Ca(2+) [vacuole] + ADP [vacuole] | several | - | PMC1 | -
r_4238: Calcium-transporting ATPase 2 (EC 3.6.3.8) (Golgi Ca(2+)-ATPase) | H2O [Golgi] + Ca(2+) [cytoplasm] + ATP [Golgi] => H+ [Golgi] + phosphate [Golgi] + Ca(2+) [Golgi] + ADP [Golgi] | several | - | PMR1 | -
r_4327_1_fwd: Magnesium transporter MRS2, mitochondrial (RNA-splicing protein MRS2) | Mg(2+) [cytoplasm] => Mg(2+) [mitochondrion] | several | - | MRS2 | -
r_4327_1_rvs: Magnesium transporter MRS2, mitochondrial (RNA-splicing protein MRS2) | Mg(2+) [mitochondrion] => Mg(2+) [cytoplasm] | several | - | MRS2 | -
r_4327_2_fwd: Magnesium transporter MRS2, mitochondrial (RNA-splicing protein MRS2) | Mg(2+) [cytoplasm] => Mg(2+) [mitochondrion] | several | - | MFM1 | -
r_4327_2_rvs: Magnesium transporter MRS2, mitochondrial (RNA-splicing protein MRS2) | Mg(2+) [mitochondrion] => Mg(2+) [cytoplasm] | several | - | MFM1 | -
r_4592_1_rvs: Mg(2+) transport | H+ [cytoplasm] + Mg(2+) [cytoplasm] => H+ [extracellular] + Mg(2+) [extracellular] | several | - | HIP1 | -
r_4592_1_fwd: Mg(2+) transport | H+ [extracellular] + Mg(2+) [extracellular] => H+ [cytoplasm] + Mg(2+) [cytoplasm] | several | - | HIP1 | -
r_4592_2_rvs: Mg(2+) transport | H+ [cytoplasm] + Mg(2+) [cytoplasm] => H+ [extracellular] + Mg(2+) [extracellular] | several | - | ALR1 | -
r_4592_2_fwd: Mg(2+) transport | H+ [extracellular] + Mg(2+) [extracellular] => H+ [cytoplasm] + Mg(2+) [cytoplasm] | several | - | ALR1 | -
r_4334: Copper-transporting ATPase (EC 3.6.3.54) (Cu(2+)-ATPase) | H2O [cytoplasm] + ATP [cytoplasm] + Cu2(+) [cytoplasm] => H+ [cytoplasm] + phosphate [cytoplasm] + ADP [cytoplasm] + Cu2(+) [Golgi] | several | - | CCC2 | -
r_4337_fwd: Iron-sulfur clusters transporter ATM1, mitochondrial | H2O [mitochondrion] + ATP [mitochondrion] + porphyrin [mitochondrion] => H+ [mitochondrion] + phosphate [mitochondrion] + ADP [mitochondrion] + porphyrin [cytoplasm] | several | - | ATM1 | -
r_4337_rvs: Iron-sulfur clusters transporter ATM1, mitochondrial | H+ [mitochondrion] + phosphate [mitochondrion] + ADP [mitochondrion] + porphyrin [cytoplasm] => H2O [mitochondrion] + ATP [mitochondrion] + porphyrin [mitochondrion] | several | - | ATM1 | -
r_4361_1_fwd: Gly-Met transport via proton symport | H+ [extracellular] + Gly-Met [extracellular] => H+ [cytoplasm] + Gly-Met [cytoplasm] | several | - | DAL5 | -
r_4361_1_rvs: Gly-Met transport via proton symport | H+ [cytoplasm] + Gly-Met [cytoplasm] => H+ [extracellular] + Gly-Met [extracellular] | several | - | DAL5 | -
r_4361_2_fwd: Gly-Met transport via proton symport | H+ [extracellular] + Gly-Met [extracellular] => H+ [cytoplasm] + Gly-Met [cytoplasm] | several | - | PTR2 | -
r_4361_2_rvs: Gly-Met transport via proton symport | H+ [cytoplasm] + Gly-Met [cytoplasm] => H+ [extracellular] + Gly-Met [extracellular] | several | - | PTR2 | -
r_4423: Gly-Met transport via proton symport | H+ [cytoplasm] + Gly-Met [cytoplasm] <=> H+ [vacuole] + Gly-Met [vacuole] | several | - | - | -
r_4387_1_fwd: ala-L-asp-L transport via proton symport | H+ [extracellular] + Ala-Asp [extracellular] => H+ [cytoplasm] + Ala-Asp [cytoplasm] | several | - | DAL5 | -
r_4387_1_rvs: ala-L-asp-L transport via proton symport | H+ [cytoplasm] + Ala-Asp [cytoplasm] => H+ [extracellular] + Ala-Asp [extracellular] | several | - | DAL5 | -
r_4387_2_fwd: ala-L-asp-L transport via proton symport | H+ [extracellular] + Ala-Asp [extracellular] => H+ [cytoplasm] + Ala-Asp [cytoplasm] | several | - | PTR2 | -
r_4387_2_rvs: ala-L-asp-L transport via proton symport | H+ [cytoplasm] + Ala-Asp [cytoplasm] => H+ [extracellular] + Ala-Asp [extracellular] | several | - | PTR2 | -
r_4431: ala-L-asp-L transport via proton symport | H+ [cytoplasm] + Ala-Asp [cytoplasm] <=> H+ [vacuole] + Ala-Asp [vacuole] | several | - | - | -
r_4395_10_fwd: D-tagatose uptake via diffusion | D-tagatose [extracellular] => D-tagatose [cytoplasm] | several | - | HXT8 | -
r_4395_10_rvs: D-tagatose uptake via diffusion | D-tagatose [cytoplasm] => D-tagatose [extracellular] | several | - | HXT8 | -
r_4395_11_fwd: D-tagatose uptake via diffusion | D-tagatose [extracellular] => D-tagatose [cytoplasm] | several | - | HXT9 | -
r_4395_11_rvs: D-tagatose uptake via diffusion | D-tagatose [cytoplasm] => D-tagatose [extracellular] | several | - | HXT9 | -
r_4395_12_fwd: D-tagatose uptake via diffusion | D-tagatose [extracellular] => D-tagatose [cytoplasm] | several | - | HXT16 | -
r_4395_12_rvs: D-tagatose uptake via diffusion | D-tagatose [cytoplasm] => D-tagatose [extracellular] | several | - | HXT16 | -
r_4395_13_fwd: D-tagatose uptake via diffusion | D-tagatose [extracellular] => D-tagatose [cytoplasm] | several | - | HXT2 | -
r_4395_13_rvs: D-tagatose uptake via diffusion | D-tagatose [cytoplasm] => D-tagatose [extracellular] | several | - | HXT2 | -
r_4395_14_fwd: D-tagatose uptake via diffusion | D-tagatose [extracellular] => D-tagatose [cytoplasm] | several | - | HXT17 | -
r_4395_14_rvs: D-tagatose uptake via diffusion | D-tagatose [cytoplasm] => D-tagatose [extracellular] | several | - | HXT17 | -
r_4395_15_fwd: D-tagatose uptake via diffusion | D-tagatose [extracellular] => D-tagatose [cytoplasm] | several | - | HXT11 | -
r_4395_15_rvs: D-tagatose uptake via diffusion | D-tagatose [cytoplasm] => D-tagatose [extracellular] | several | - | HXT11 | -
r_4395_1_fwd: D-tagatose uptake via diffusion | D-tagatose [extracellular] => D-tagatose [cytoplasm] | several | - | HXT15 | -
r_4395_1_rvs: D-tagatose uptake via diffusion | D-tagatose [cytoplasm] => D-tagatose [extracellular] | several | - | HXT15 | -
r_4395_2_fwd: D-tagatose uptake via diffusion | D-tagatose [extracellular] => D-tagatose [cytoplasm] | several | - | HXT7 | -
r_4395_2_rvs: D-tagatose uptake via diffusion | D-tagatose [cytoplasm] => D-tagatose [extracellular] | several | - | HXT7 | -
r_4395_3_fwd: D-tagatose uptake via diffusion | D-tagatose [extracellular] => D-tagatose [cytoplasm] | several | - | HXT6 | -
r_4395_3_rvs: D-tagatose uptake via diffusion | D-tagatose [cytoplasm] => D-tagatose [extracellular] | several | - | HXT6 | -
r_4395_4_fwd: D-tagatose uptake via diffusion | D-tagatose [extracellular] => D-tagatose [cytoplasm] | several | - | HXT3 | -
r_4395_4_rvs: D-tagatose uptake via diffusion | D-tagatose [cytoplasm] => D-tagatose [extracellular] | several | - | HXT3 | -
r_4395_5_fwd: D-tagatose uptake via diffusion | D-tagatose [extracellular] => D-tagatose [cytoplasm] | several | - | HXT13 | -
r_4395_5_rvs: D-tagatose uptake via diffusion | D-tagatose [cytoplasm] => D-tagatose [extracellular] | several | - | HXT13 | -
r_4395_6_fwd: D-tagatose uptake via diffusion | D-tagatose [extracellular] => D-tagatose [cytoplasm] | several | - | HXT10 | -
r_4395_6_rvs: D-tagatose uptake via diffusion | D-tagatose [cytoplasm] => D-tagatose [extracellular] | several | - | HXT10 | -
r_4395_7_fwd: D-tagatose uptake via diffusion | D-tagatose [extracellular] => D-tagatose [cytoplasm] | several | - | HXT4 | -
r_4395_7_rvs: D-tagatose uptake via diffusion | D-tagatose [cytoplasm] => D-tagatose [extracellular] | several | - | HXT4 | -
r_4395_8_fwd: D-tagatose uptake via diffusion | D-tagatose [extracellular] => D-tagatose [cytoplasm] | several | - | HXT1 | -
r_4395_8_rvs: D-tagatose uptake via diffusion | D-tagatose [cytoplasm] => D-tagatose [extracellular] | several | - | HXT1 | -
r_4395_9_fwd: D-tagatose uptake via diffusion | D-tagatose [extracellular] => D-tagatose [cytoplasm] | several | - | HXT5 | -
r_4395_9_rvs: D-tagatose uptake via diffusion | D-tagatose [cytoplasm] => D-tagatose [extracellular] | several | - | HXT5 | -
r_4398_1_fwd: Ala-Gln transport via proton symport | H+ [extracellular] + Ala-Gln [extracellular] => H+ [cytoplasm] + Ala-Gln [cytoplasm] | several | - | DAL5 | -
r_4398_1_rvs: Ala-Gln transport via proton symport | H+ [cytoplasm] + Ala-Gln [cytoplasm] => H+ [extracellular] + Ala-Gln [extracellular] | several | - | DAL5 | -
r_4398_2_fwd: Ala-Gln transport via proton symport | H+ [extracellular] + Ala-Gln [extracellular] => H+ [cytoplasm] + Ala-Gln [cytoplasm] | several | - | PTR2 | -
r_4398_2_rvs: Ala-Gln transport via proton symport | H+ [cytoplasm] + Ala-Gln [cytoplasm] => H+ [extracellular] + Ala-Gln [extracellular] | several | - | PTR2 | -
r_4426: Ala-Gln transport via proton symport | H+ [cytoplasm] + Ala-Gln [cytoplasm] <=> H+ [vacuole] + Ala-Gln [vacuole] | several | - | - | -
r_4399: L-alanyl-L-glutamate transport in via proton symport | H+ [cytoplasm] + Ala-Glu [cytoplasm] <=> H+ [vacuole] + Ala-Glu [vacuole] | several | - | - | -
r_4401: Ala-Thr transport via proton symport | H+ [cytoplasm] + Ala-Thr [cytoplasm] <=> H+ [vacuole] + Ala-Thr [vacuole] | several | - | - | -
r_4402_1_fwd: Ala-Thr transport via proton symport (extracellular to cytosol) | H+ [extracellular] + Ala-Thr [extracellular] => H+ [cytoplasm] + Ala-Thr [cytoplasm] | several | - | DAL5 | -
r_4402_1_rvs: Ala-Thr transport via proton symport (extracellular to cytosol) | H+ [cytoplasm] + Ala-Thr [cytoplasm] => H+ [extracellular] + Ala-Thr [extracellular] | several | - | DAL5 | -
r_4402_2_fwd: Ala-Thr transport via proton symport (extracellular to cytosol) | H+ [extracellular] + Ala-Thr [extracellular] => H+ [cytoplasm] + Ala-Thr [cytoplasm] | several | - | PTR2 | -
r_4402_2_rvs: Ala-Thr transport via proton symport (extracellular to cytosol) | H+ [cytoplasm] + Ala-Thr [cytoplasm] => H+ [extracellular] + Ala-Thr [extracellular] | several | - | PTR2 | -
r_4404_1_fwd: Gly-Asn transport via proton symport (extracellular to cytosol) | H+ [extracellular] + Gly-Asn [extracellular] => H+ [cytoplasm] + Gly-Asn [cytoplasm] | several | - | DAL5 | -
r_4404_1_rvs: Gly-Asn transport via proton symport (extracellular to cytosol) | H+ [cytoplasm] + Gly-Asn [cytoplasm] => H+ [extracellular] + Gly-Asn [extracellular] | several | - | DAL5 | -
r_4404_2_fwd: Gly-Asn transport via proton symport (extracellular to cytosol) | H+ [extracellular] + Gly-Asn [extracellular] => H+ [cytoplasm] + Gly-Asn [cytoplasm] | several | - | PTR2 | -
r_4404_2_rvs: Gly-Asn transport via proton symport (extracellular to cytosol) | H+ [cytoplasm] + Gly-Asn [cytoplasm] => H+ [extracellular] + Gly-Asn [extracellular] | several | - | PTR2 | -
r_4479: Gly-Asn transport via proton symport | H+ [cytoplasm] + Gly-Asn [cytoplasm] <=> H+ [vacuole] + Gly-Asn [vacuole] | several | - | - | -
r_4408_1_fwd: L-alanyl-L-glutamate transport in via proton symport | H+ [extracellular] + Ala-Glu [extracellular] => H+ [cytoplasm] + Ala-Glu [cytoplasm] | several | - | DAL5 | -
r_4408_1_rvs: L-alanyl-L-glutamate transport in via proton symport | H+ [cytoplasm] + Ala-Glu [cytoplasm] => H+ [extracellular] + Ala-Glu [extracellular] | several | - | DAL5 | -
r_4408_2_fwd: L-alanyl-L-glutamate transport in via proton symport | H+ [extracellular] + Ala-Glu [extracellular] => H+ [cytoplasm] + Ala-Glu [cytoplasm] | several | - | PTR2 | -
r_4408_2_rvs: L-alanyl-L-glutamate transport in via proton symport | H+ [cytoplasm] + Ala-Glu [cytoplasm] => H+ [extracellular] + Ala-Glu [extracellular] | several | - | PTR2 | -
r_4424_1_fwd: Gly-Gln transport via proton symport | H+ [extracellular] + Gly-Gln [extracellular] => H+ [cytoplasm] + Gly-Gln [cytoplasm] | several | - | DAL5 | -
r_4424_1_rvs: Gly-Gln transport via proton symport | H+ [cytoplasm] + Gly-Gln [cytoplasm] => H+ [extracellular] + Gly-Gln [extracellular] | several | - | DAL5 | -
r_4424_2_fwd: Gly-Gln transport via proton symport | H+ [extracellular] + Gly-Gln [extracellular] => H+ [cytoplasm] + Gly-Gln [cytoplasm] | several | - | PTR2 | -
r_4424_2_rvs: Gly-Gln transport via proton symport | H+ [cytoplasm] + Gly-Gln [cytoplasm] => H+ [extracellular] + Gly-Gln [extracellular] | several | - | PTR2 | -
r_4425: Gly-Gln transport via proton symport | H+ [cytoplasm] + Gly-Gln [cytoplasm] <=> H+ [vacuole] + Gly-Gln [vacuole] | several | - | - | -
r_4429_1_fwd: Ala-His transport via proton symport | H+ [extracellular] + Ala-His [extracellular] => H+ [cytoplasm] + Ala-His [cytoplasm] | several | - | DAL5 | -
r_4429_1_rvs: Ala-His transport via proton symport | H+ [cytoplasm] + Ala-His [cytoplasm] => H+ [extracellular] + Ala-His [extracellular] | several | - | DAL5 | -
r_4429_2_fwd: Ala-His transport via proton symport | H+ [extracellular] + Ala-His [extracellular] => H+ [cytoplasm] + Ala-His [cytoplasm] | several | - | PTR2 | -
r_4429_2_rvs: Ala-His transport via proton symport | H+ [cytoplasm] + Ala-His [cytoplasm] => H+ [extracellular] + Ala-His [extracellular] | several | - | PTR2 | -
r_4430: Ala-His transport via proton symport | H+ [cytoplasm] + Ala-His [cytoplasm] <=> H+ [vacuole] + Ala-His [vacuole] | several | - | - | -
r_4437_1_fwd: Gly-Glu transport via proton symport (extracellular to cytosol) | H+ [extracellular] + Gly-Glu [extracellular] => H+ [cytoplasm] + Gly-Glu [cytoplasm] | several | - | DAL5 | -
r_4437_1_rvs: Gly-Glu transport via proton symport (extracellular to cytosol) | H+ [cytoplasm] + Gly-Glu [cytoplasm] => H+ [extracellular] + Gly-Glu [extracellular] | several | - | DAL5 | -
r_4437_2_fwd: Gly-Glu transport via proton symport (extracellular to cytosol) | H+ [extracellular] + Gly-Glu [extracellular] => H+ [cytoplasm] + Gly-Glu [cytoplasm] | several | - | PTR2 | -
r_4437_2_rvs: Gly-Glu transport via proton symport (extracellular to cytosol) | H+ [cytoplasm] + Gly-Glu [cytoplasm] => H+ [extracellular] + Gly-Glu [extracellular] | several | - | PTR2 | -
r_4438: Gly-Glu transport via proton symport (cytosol to vacuole) | H+ [cytoplasm] + Gly-Glu [cytoplasm] <=> H+ [vacuole] + Gly-Glu [vacuole] | several | - | - | -
r_4448_1_fwd: Met-Ala transport via proton symport (extracellular to cytosol) | H+ [extracellular] + Met-Ala [extracellular] => H+ [cytoplasm] + Met-Ala [cytoplasm] | several | - | DAL5 | -
r_4448_1_rvs: Met-Ala transport via proton symport (extracellular to cytosol) | H+ [cytoplasm] + Met-Ala [cytoplasm] => H+ [extracellular] + Met-Ala [extracellular] | several | - | DAL5 | -
r_4448_2_fwd: Met-Ala transport via proton symport (extracellular to cytosol) | H+ [extracellular] + Met-Ala [extracellular] => H+ [cytoplasm] + Met-Ala [cytoplasm] | several | - | PTR2 | -
r_4448_2_rvs: Met-Ala transport via proton symport (extracellular to cytosol) | H+ [cytoplasm] + Met-Ala [cytoplasm] => H+ [extracellular] + Met-Ala [extracellular] | several | - | PTR2 | -
r_4449: Met-Ala transport via proton symport (cytosol to vacuole) | H+ [cytoplasm] + Met-Ala [cytoplasm] <=> H+ [vacuole] + Met-Ala [vacuole] | several | - | - | -
r_4457_fwd: O-Phosphoryl-Ethanolamine transport in via proton symport | H+ [extracellular] + O-phosphoethanolamine [extracellular] => H+ [cytoplasm] + O-phosphoethanolamine [cytoplasm] | several | - | DNF2 | -
r_4457_rvs: O-Phosphoryl-Ethanolamine transport in via proton symport | H+ [cytoplasm] + O-phosphoethanolamine [cytoplasm] => H+ [extracellular] + O-phosphoethanolamine [extracellular] | several | - | DNF2 | -
r_4606: O-phosphoethanolamine transport | H+ [cytoplasm] + O-phosphoethanolamine [cytoplasm] <=> H+ [endoplasmic reticulum] + O-phosphoethanolamine [endoplasmic reticulum] | several | - | - | -
r_4667: O-phosphoethanolamine transporting out er | O-phosphoethanolamine [endoplasmic reticulum] => O-phosphoethanolamine [cytoplasm] | several | - | - | -
r_4468_1_fwd: 2-deoxy-D-ribose transport | 2-deoxy-D-ribose [extracellular] => 2-deoxy-D-ribose [cytoplasm] | several | - | HXT7 | -
r_4468_1_rvs: 2-deoxy-D-ribose transport | 2-deoxy-D-ribose [cytoplasm] => 2-deoxy-D-ribose [extracellular] | several | - | HXT7 | -
r_4468_2_fwd: 2-deoxy-D-ribose transport | 2-deoxy-D-ribose [extracellular] => 2-deoxy-D-ribose [cytoplasm] | several | - | HXT4 | -
r_4468_2_rvs: 2-deoxy-D-ribose transport | 2-deoxy-D-ribose [cytoplasm] => 2-deoxy-D-ribose [extracellular] | several | - | HXT4 | -
r_4469_fwd: L-Citrulline transport in via proton symport | H+ [extracellular] + L-citrulline [extracellular] => H+ [cytoplasm] + L-citrulline [cytoplasm] | several | - | GAP1 | -
r_4469_rvs: L-Citrulline transport in via proton symport | H+ [cytoplasm] + L-citrulline [cytoplasm] => H+ [extracellular] + L-citrulline [extracellular] | several | - | GAP1 | -
r_4471_1_fwd: Ala-Leu transport via proton symport (extracellular to cytosol) | H+ [extracellular] + Ala-Leu [extracellular] => H+ [cytoplasm] + Ala-Leu [cytoplasm] | several | - | DAL5 | -
r_4471_1_rvs: Ala-Leu transport via proton symport (extracellular to cytosol) | H+ [cytoplasm] + Ala-Leu [cytoplasm] => H+ [extracellular] + Ala-Leu [extracellular] | several | - | DAL5 | -
r_4471_2_fwd: Ala-Leu transport via proton symport (extracellular to cytosol) | H+ [extracellular] + Ala-Leu [extracellular] => H+ [cytoplasm] + Ala-Leu [cytoplasm] | several | - | PTR2 | -
r_4471_2_rvs: Ala-Leu transport via proton symport (extracellular to cytosol) | H+ [cytoplasm] + Ala-Leu [cytoplasm] => H+ [extracellular] + Ala-Leu [extracellular] | several | - | PTR2 | -
r_4472: Ala-Leu transport via proton symport (cytosol to vacuole) | H+ [cytoplasm] + Ala-Leu [cytoplasm] <=> H+ [vacuole] + Ala-Leu [vacuole] | several | - | - | -
r_4473_1_fwd: L-alanylglycine transport via proton antiport | H+ [extracellular] + Ala-Gly [extracellular] => H+ [cytoplasm] + Ala-Gly [cytoplasm] | several | - | DAL5 | -
r_4473_1_rvs: L-alanylglycine transport via proton antiport | H+ [cytoplasm] + Ala-Gly [cytoplasm] => H+ [extracellular] + Ala-Gly [extracellular] | several | - | DAL5 | -
r_4473_2_fwd: L-alanylglycine transport via proton antiport | H+ [extracellular] + Ala-Gly [extracellular] => H+ [cytoplasm] + Ala-Gly [cytoplasm] | several | - | PTR2 | -
r_4473_2_rvs: L-alanylglycine transport via proton antiport | H+ [cytoplasm] + Ala-Gly [cytoplasm] => H+ [extracellular] + Ala-Gly [extracellular] | several | - | PTR2 | -
r_4474: L-alanylglycine transport via proton antiport | H+ [cytoplasm] + Ala-Gly [cytoplasm] <=> H+ [vacuole] + Ala-Gly [vacuole] | several | - | - | -
r_4493_fwd: Acetoacetate transport via diffusion | acetoacetate [extracellular] => acetoacetate [cytoplasm] | several | - | AQR1 | -
r_4493_rvs: Acetoacetate transport via diffusion | acetoacetate [cytoplasm] => acetoacetate [extracellular] | several | - | AQR1 | -
r_4587_fwd: Ca(2+) transport | H+ [extracellular] + Ca(2+) [extracellular] => H+ [cytoplasm] + Ca(2+) [cytoplasm] | several | - | SMF1 | -
r_4587_rvs: Ca(2+) transport | H+ [cytoplasm] + Ca(2+) [cytoplasm] => H+ [extracellular] + Ca(2+) [extracellular] | several | - | SMF1 | -
r_4589_fwd: Cu2(+) transport | H+ [extracellular] + Cu2(+) [extracellular] => H+ [cytoplasm] + Cu2(+) [cytoplasm] | several | - | SMF1 | -
r_4589_rvs: Cu2(+) transport | H+ [cytoplasm] + Cu2(+) [cytoplasm] => H+ [extracellular] + Cu2(+) [extracellular] | several | - | SMF1 | -
r_4630: SAM transporting into nucleus | S-adenosyl-L-homocysteine [cytoplasm] => S-adenosyl-L-homocysteine [nucleus] | several | - | - | -
r_4631: SAM transporting from nucleus | S-adenosyl-L-homocysteine [nucleus] => S-adenosyl-L-homocysteine [cytoplasm] | several | - | - | -
r_4636: CTP transporting into nucleus | CTP [cytoplasm] => CTP [nucleus] | several | - | - | -
r_4637: CTP transporting from nucleus | CTP [nucleus] => CTP [cytoplasm] | several | - | - | -
r_4638: UTP transporting into nucleus | UTP [cytoplasm] => UTP [nucleus] | several | - | - | -
r_4639: UTP transporting from nucleus | UTP [nucleus] => UTP [cytoplasm] | several | - | - | -
r_4680_fwd: M5-DLO FLippase | Mannose(5)GlucoseNAc(2)-PP-dolichol [cytoplasm] => Mannose(5)GlucoseNAc(2)-PP-dolichol [endoplasmic reticulum] | several | - | RFT1 | -
r_4680_rvs: M5-DLO FLippase | Mannose(5)GlucoseNAc(2)-PP-dolichol [endoplasmic reticulum] => Mannose(5)GlucoseNAc(2)-PP-dolichol [cytoplasm] | several | - | RFT1 | -
r_0646_complex_formation | YER019W_folding [cell envelope] => r_0646_complex [cytoplasm] | several | - | - | -
r_0647_complex_formation | YER019W_folding [cell envelope] => r_0647_complex [cytoplasm] | several | - | - | -
r_0648_complex_formation | YER019W_folding [cell envelope] => r_0648_complex [cytoplasm] | several | - | - | -
r_0649_complex_formation | YER019W_folding [cell envelope] => r_0649_complex [cytoplasm] | several | - | - | -
r_0650_complex_formation | YER019W_folding [cell envelope] => r_0650_complex [cytoplasm] | several | - | - | -
r_0651_complex_formation | YER019W_folding [cell envelope] => r_0651_complex [cytoplasm] | several | - | - | -
r_0652_complex_formation | YER019W_folding [cell envelope] => r_0652_complex [cytoplasm] | several | - | - | -
r_0653_complex_formation | YER019W_folding [cell envelope] => r_0653_complex [cytoplasm] | several | - | - | -
r_0654_complex_formation | YER019W_folding [cell envelope] => r_0654_complex [cytoplasm] | several | - | - | -
r_0655_complex_formation | YER019W_folding [cell envelope] => r_0655_complex [cytoplasm] | several | - | - | -
r_2398_1_complex_formation | YCR048W_folding [endoplasmic reticulum membrane] => r_2398_1_complex [cytoplasm] | several | - | - | -
r_2399_1_complex_formation | YCR048W_folding [endoplasmic reticulum membrane] => r_2399_1_complex [cytoplasm] | several | - | - | -
r_2418_complex_formation | YOR245C_folding [endoplasmic reticulum membrane] => r_2418_complex [cytoplasm] | several | - | - | -
r_2419_complex_formation | YOR245C_folding [endoplasmic reticulum membrane] => r_2419_complex [cytoplasm] | several | - | - | -
r_2420_complex_formation | YOR245C_folding [endoplasmic reticulum membrane] => r_2420_complex [cytoplasm] | several | - | - | -
r_2421_complex_formation | YOR245C_folding [endoplasmic reticulum membrane] => r_2421_complex [cytoplasm] | several | - | - | -
r_2422_complex_formation | YOR245C_folding [endoplasmic reticulum membrane] => r_2422_complex [cytoplasm] | several | - | - | -
r_2423_complex_formation | YOR245C_folding [endoplasmic reticulum membrane] => r_2423_complex [cytoplasm] | several | - | - | -
r_2424_complex_formation | YOR245C_folding [endoplasmic reticulum membrane] => r_2424_complex [cytoplasm] | several | - | - | -
r_2425_complex_formation | YOR245C_folding [endoplasmic reticulum membrane] => r_2425_complex [cytoplasm] | several | - | - | -
r_2426_complex_formation | YOR245C_folding [endoplasmic reticulum membrane] => r_2426_complex [cytoplasm] | several | - | - | -
r_2427_complex_formation | YOR245C_folding [endoplasmic reticulum membrane] => r_2427_complex [cytoplasm] | several | - | - | -
r_2428_complex_formation | YOR245C_folding [endoplasmic reticulum membrane] => r_2428_complex [cytoplasm] | several | - | - | -
r_2429_complex_formation | YOR245C_folding [endoplasmic reticulum membrane] => r_2429_complex [cytoplasm] | several | - | - | -
r_2430_complex_formation | YOR245C_folding [endoplasmic reticulum membrane] => r_2430_complex [cytoplasm] | several | - | - | -
r_2431_complex_formation | YOR245C_folding [endoplasmic reticulum membrane] => r_2431_complex [cytoplasm] | several | - | - | -
r_3478_complex_formation | YDR367W_folding [Golgi membrane] + YKL004W_folding [Golgi] => r_3478_complex [cytoplasm] | several | - | - | -
r_3479_complex_formation | YDR367W_folding [Golgi membrane] + YKL004W_folding [Golgi] => r_3479_complex [cytoplasm] | several | - | - | -
r_3480_complex_formation | YDR367W_folding [Golgi membrane] + YKL004W_folding [Golgi] => r_3480_complex [cytoplasm] | several | - | - | -
r_3481_complex_formation | YDR367W_folding [Golgi membrane] + YKL004W_folding [Golgi] => r_3481_complex [cytoplasm] | several | - | - | -
r_3482_complex_formation | YDR367W_folding [Golgi membrane] + YKL004W_folding [Golgi] => r_3482_complex [cytoplasm] | several | - | - | -
r_3483_complex_formation | YDR367W_folding [Golgi membrane] + YKL004W_folding [Golgi] => r_3483_complex [cytoplasm] | several | - | - | -
r_3484_complex_formation | YDR367W_folding [Golgi membrane] + YKL004W_folding [Golgi] => r_3484_complex [cytoplasm] | several | - | - | -
r_3485_complex_formation | YDR367W_folding [Golgi membrane] + YKL004W_folding [Golgi] => r_3485_complex [cytoplasm] | several | - | - | -
r_3486_complex_formation | YDR367W_folding [Golgi membrane] + YKL004W_folding [Golgi] => r_3486_complex [cytoplasm] | several | - | - | -
r_3487_complex_formation | YDR367W_folding [Golgi membrane] + YKL004W_folding [Golgi] => r_3487_complex [cytoplasm] | several | - | - | -
r_3488_complex_formation | YDR367W_folding [Golgi membrane] + YKL004W_folding [Golgi] => r_3488_complex [cytoplasm] | several | - | - | -
r_3489_complex_formation | YDR367W_folding [Golgi membrane] + YKL004W_folding [Golgi] => r_3489_complex [cytoplasm] | several | - | - | -
r_3490_complex_formation | YDR367W_folding [Golgi membrane] + YKL004W_folding [Golgi] => r_3490_complex [cytoplasm] | several | - | - | -
r_3491_complex_formation | YDR367W_folding [Golgi membrane] + YKL004W_folding [Golgi] => r_3491_complex [cytoplasm] | several | - | - | -
r_3492_complex_formation | YDR367W_folding [Golgi membrane] + YKL004W_folding [Golgi] => r_3492_complex [cytoplasm] | several | - | - | -
r_3493_complex_formation | YDR367W_folding [Golgi membrane] + YKL004W_folding [Golgi] => r_3493_complex [cytoplasm] | several | - | - | -
r_3494_complex_formation | YDR367W_folding [Golgi membrane] + YKL004W_folding [Golgi] => r_3494_complex [cytoplasm] | several | - | - | -
r_3495_complex_formation | YDR367W_folding [Golgi membrane] + YKL004W_folding [Golgi] => r_3495_complex [cytoplasm] | several | - | - | -
r_3496_complex_formation | YDR367W_folding [Golgi membrane] + YKL004W_folding [Golgi] => r_3496_complex [cytoplasm] | several | - | - | -
r_3497_complex_formation | YDR367W_folding [Golgi membrane] + YKL004W_folding [Golgi] => r_3497_complex [cytoplasm] | several | - | - | -
r_3498_complex_formation | YDR367W_folding [Golgi membrane] + YKL004W_folding [Golgi] => r_3498_complex [cytoplasm] | several | - | - | -
r_3499_complex_formation | YDR367W_folding [Golgi membrane] + YKL004W_folding [Golgi] => r_3499_complex [cytoplasm] | several | - | - | -
r_3500_complex_formation | YDR367W_folding [Golgi membrane] + YKL004W_folding [Golgi] => r_3500_complex [cytoplasm] | several | - | - | -
r_3501_complex_formation | YDR367W_folding [Golgi membrane] + YKL004W_folding [Golgi] => r_3501_complex [cytoplasm] | several | - | - | -
r_3502_complex_formation | YDR367W_folding [Golgi membrane] + YKL004W_folding [Golgi] => r_3502_complex [cytoplasm] | several | - | - | -
r_3503_complex_formation | YDR367W_folding [Golgi membrane] + YKL004W_folding [Golgi] => r_3503_complex [cytoplasm] | several | - | - | -
r_3504_complex_formation | YDR367W_folding [Golgi membrane] + YKL004W_folding [Golgi] => r_3504_complex [cytoplasm] | several | - | - | -
r_3505_complex_formation | YDR367W_folding [Golgi membrane] + YKL004W_folding [Golgi] => r_3505_complex [cytoplasm] | several | - | - | -
r_3506_complex_formation | YDR367W_folding [Golgi membrane] + YKL004W_folding [Golgi] => r_3506_complex [cytoplasm] | several | - | - | -
r_3507_complex_formation | YDR367W_folding [Golgi membrane] + YKL004W_folding [Golgi] => r_3507_complex [cytoplasm] | several | - | - | -